Terpenoid backbone biosynthesis in an organism or community that the file does not name
Subsystem of TBhypo9906 (celawson87/reverseEcology), a genome-scale metabolic model of an organism or community that the file does not name. It holds 8 reactions and 5 genes.
The model file names no subsystems; reactions are grouped by the subsystem or pathway that their identifiers have in BiGG, VMH, KEGG or MetaCyc, so a group may be only a fragment of its pathway.

reaction | equation | compartment | EC | gene rule | PMID
2-Phospho-4-(cytidine 5'-diphospho)-2-C-methyl-D-erythritol | 2-phospho-4--cytidine5-diphospho-2-C-methyl-D-erythritol <=> CMP + 2-C-methyl-D-erythritol2-4-cyclodiphosphate | cytosol | 4.6.1.12 | TBhypo9906_CDS_1049 | -
isopentenyl-diphosphate:NAD(P)+ oxidoreductase | NADPH + H+ + 1-Hydroxy-2-methyl-2-butenyl 4-diphosphate => H2O + NADP + Isopentenyldiphosphate | cytosol | 1.17.1.2 | TBhypo9906_CDS_1527 | -
di-trans,poly-cis-Decaprenyl-diphosphate:isopentenyl-diphosphate | 7 Isopentenyldiphosphate + trans,trans,cis-Geranylgeranyl diphosphate => 7 PPi + Bactoprenyl diphosphate | cytosol | 2.5.1.31 | TBhypo9906_CDS_1598 | -
dimethyallyl diphosphate:NADP+ oxidoreductase | NADPH + H+ + 1-Hydroxy-2-methyl-2-butenyl 4-diphosphate => H2O + NADP + DMAPP | cytosol | 1.17.1.2 | TBhypo9906_CDS_1527 | -
1-Deoxy-D-xylulose-5-phosphate isomeroreductase | NADP + 2-C-methyl-D-erythritol4-phosphate <=> NADPH + H+ + 1-deoxy-D-xylulose5-phosphate | cytosol | 1.1.1.267 | TBhypo9906_CDS_1542 | -
1-hydroxy-2-methyl-2-(E)-butenyl 4-diphosphate reductase (ipdp) | NADH + H+ + 1-Hydroxy-2-methyl-2-butenyl 4-diphosphate => H2O + NAD + Isopentenyldiphosphate | cytosol | 1.17.1.2 | TBhypo9906_CDS_1527 | -
1-hydroxy-2-methyl-2-(E)-butenyl 4-diphosphate reductase (dmpp) | NADH + H+ + 1-Hydroxy-2-methyl-2-butenyl 4-diphosphate => H2O + NAD + DMAPP | cytosol | 1.17.1.2 | TBhypo9906_CDS_1527 | -
CTP: 2-C-Methyl-D-erythritol 4-phosphate cytidylyltransferase | CTP + 2-C-methyl-D-erythritol4-phosphate <=> PPi + 4--cytidine5-diphospho-2-C-methyl-D-erythritol | cytosol | 2.7.7.60 | TBhypo9906_CDS_1048 | -